1055531.3 (emmamglass/PATHGENN), a genome-scale metabolic model of Helicobacter pylori Aklavik117: subsystems with one or two reactions
The model file names no subsystems; reactions are grouped by the subsystem or pathway that their identifiers have in BiGG, VMH, KEGG or MetaCyc, so a group may be only a fragment of its pathway.
Identifiers like hey:MWE_1561 are KEGG genes, often of other species, which seem to stand in for this genome's matching genes.

beta-Alanine metabolism
1. L-Aspartate 1-Carboxy-Lyase (Beta-Alanine-Forming), EC 4.1.1.11, 4.1.1.15
   L-Aspartate + H+ → beta-Alanine + CO2  (cytosol)
   Genes: hey:MWE_1561 or hpc:HPPC_00160
2. Pantoate:Beta-Alanine Ligase (Amp-Forming), EC 6.3.2.1
   beta-Alanine + Pantoate + ATP → AMP + PAN + PPi + 2 H+  (cytosol)
   Genes: hpya:HPAKL117_00030

Limonene and pinene degradation
1. Perillyl-alcohol:NAD+ oxidoreductase, EC 1.1.1.144
   Perillyl alcohol + NAD ⇌ Perillaldehyde + NADH + H+  (cytosol)
   Genes: ag:AAC25032

Synthesis and degradation of ketone bodies
1. Succinyl-Coa:Acetoacetate Coa-Transferase, EC 2.8.3.5
   Acetoacetate + Succinyl-CoA ⇌ Acetoacetyl-CoA + Succinate  (cytosol)
   Genes: hpya:HPAKL117_03265 or bfv:C628_06315 or hpya:HPAKL117_03270

Tryptophan metabolism
1. Hydorogen-peroxide:hydrogen-peroxide oxidoreductase, EC 1.11.1.21, 1.11.1.6
   2 3-Hydroxyanthranilate + 4 O2 → 2 O2- + Cinnavalininate + 2 H2O2 + 2 H+  (cytosol)
   Genes: hpya:HPAKL117_04190 or hpya:HPAKL117_02425
2. Indole Acetamide Hydrolase, EC 3.5.1.4
   Indole-3-acetamide + H2O → Indoleacetate + NH3  (cytosol)
   Genes: vei:Veis_0353 or heg:HPGAM_01645

Streptomycin biosynthesis
1. Hexokinase, EC 2.7.1.1, 2.7.1.2
   D-Glucose + ATP ⇌ ADP + H+ + D-glucose-6-phosphate  (cytosol)
   Genes: hpya:HPAKL117_05165
2. myo-Inositol:NAD+ 2-oxidoreductase, EC 1.1.1.18
   L-Inositol + NAD ⇌ 2-Inosose + NADH + H+  (cytosol)
   Genes: brz:CFK38_02575

Sulfur metabolism
1. 3'-Phospho-5'-Adenylyl Sulfate 3'-Phosphohydrolase, EC 3.1.3.7
   3-phosphoadenylylsulfate + H2O → Phosphate + APS  (cytosol)
   Genes: mgos:DIU38_022170
2. dimethyl sulfide:menaquinone oxidoreductase, EC 1.8.5.3
   Methyl sulfide + H2O + mql7 ⇌ DMSO + Menaquinol  (cytosol)
   Genes: baci:B1NLA3E_19170

molybdenum cofactor biosynthesis
1. ATP:molybdopterin adenylyltransferase, EC 2.7.7.75
   Molybdopterin + ATP ⇌ 5'-O-{[({[(5aR,8R,9aR)-2-amino-4-oxo-6-sulfanyl-7-sulfido-3,5,5a,8,9a,10-hexahydro-4H-pyrano[3,2-g]pteridin-8-yl]methoxy}phosphinato)oxy]phosphinato}adenosine + PPi  (cytosol)
   Genes: hpb:HELPY_0561
2. Adenylyl-Molybdopterin:Molybdate Molybdate Transferase (Amp-Forming), EC 2.10.1.1
   Molybdate + H+ + 5'-O-{[({[(5aR,8R,9aR)-2-amino-4-oxo-6-sulfanyl-7-sulfido-3,5,5a,8,9a,10-hexahydro-4H-pyrano[3,2-g]pteridin-8-yl]methoxy}phosphinato)oxy]phosphinato}adenosine ⇌ Mo-molybdopterin + H2O + AMP  (cytosol)
   Genes: hpya:HPAKL117_00855 or aai:AARI_04680 or fpl:Ferp_1948

Glycosphingolipid biosynthesis - ganglio series
1. N-Acetyl-D-galactosaminyl-(N-acetylneuraminyl)-D-galactosyl-D- glucosylceramide N-acetylhexosaminohydrolase, EC 3.2.1.52
   GM2 + H2O ⇌ N-Acetyl-beta-D-galactosamine + GM3  (cytosol)
   Genes: gdj:Gdia_1396

Biosynthesis of unsaturated fatty acids
1. rxn07573, EC 1.1.1.-
   3-Oxostearoyl-CoA + NADPH + H+ ⇌ 3-Hydroxystearoyl-CoA + NADP  (cytosol)
   Genes: pmx:PERMA_1399 or hpya:HPAKL117_02645

enterobacterial common antigen biosynthesis
1. Udp-N-Acetyl-D-Glucosamine:Undecaprenyl-Phosphate N-Acetyl-D-Glucosamine Phosphotransferase, EC 2.7.8.33
   UDP-N-acetylglucosamine + Undecaprenylphosphate ⇌ Undecaprenyl diphospho N-acetyl-glucosamine + UMP  (cytosol)
   Genes: hpya:HPAKL117_07770

Pentose and glucuronate interconversions
1. GALU, EC 2.7.7.9
   UTP + Glucose-1-phosphate ⇌ UDP-glucose + PPi  (cytosol)
   Genes: hps:HPSH_03630

cyanate degradation
1. Carbonic acid hydro-lyase, EC 4.2.1.1
   H+ + H2CO3 ⇌ H2O + CO2  (cytosol)
   Genes: hpya:HPAKL117_00020 or hpt:HPSAT_05725 or arq:BWQ92_12045 or mrm:A7982_13556

Metabolism of xenobiotics by cytochrome P450
1. Trichloroethanol:NAD+ oxidoreductase, EC 1.1.1.1
   Chloral hydrate + NADH + H+ ⇌ Trichloroethanol + H2O + NAD  (cytosol)
   Genes: hya:HY04AAS1_1631

Chloroalkane and chloroalkene degradation
1. cis-3-Chloro-2-propene-1-ol:NAD+ oxidoreductase, EC 1.1.1.1
   cis-3-Chloro-2-propene-1-ol + NAD ⇌ cis-3-Chloroallyl aldehyde + NADH + H+  (cytosol)
   Genes: hya:HY04AAS1_1631
2. Reduced Ferredoxin:Acetylene Oxidoreductase (Atp-Hydrolysing), EC 1.18.6.1
   Ethyne + H2O + ATP + H+ + Reducedferredoxin ⇌ Ethylene + ADP + Phosphate + Oxidizedferredoxin  (cytosol)
   Genes: mvu:Metvu_0884

Naphthalene degradation
1. Alcohol:Nad+ Oxidoreductase, EC 1.1.1.1
   (2-Naphthyl)methanol + NAD ⇌ 2-Naphthaldehyde + NADH + H+  (cytosol)
   Genes: hya:HY04AAS1_1631
2. 1-Hydroxymethylnaphthalene:Nad+ Oxidoreductase, EC 1.1.1.1
   1-Naphthalenemethanol + NAD ⇌ 1-Naphthaldehyde + NADH + H+  (cytosol)
   Genes: hya:HY04AAS1_1631

Fatty Acid Degradation
1. primary_alcohol:NAD+ oxidoreductase, EC 1.1.1.1, 1.1.1.71
   1-Alcohol + NAD ⇌ RCHO + NADH + H+  (cytosol)
   Genes: hya:HY04AAS1_1631
2. Acetyl-Coa C-Acyltransferase, Putative / 3-Ketoacyl-Coa Thiolase, Putative, EC 2.3.1.9
   2 Acetyl-CoA ⇌ CoA + Acetoacetyl-CoA  (cytosol)
   Genes: hpya:HPAKL117_03260

Tyrosine metabolism
1. 3,4-Dihydroxyphenylglycolaldehyde Reductase, EC 1.1.1.1
   3,4-Dihydroxymandelaldehyde + NADH + H+ ⇌ 3,4-Dihydroxyphenylethyleneglycol + NAD  (cytosol)
   Genes: hya:HY04AAS1_1631
2. L-Tyrosine Ammonia-Lyase (Trans-P-Hydroxycinnamate-Forming), EC 4.3.1.23, 4.3.1.25
   L-Tyrosine → 4-Coumarate + NH3  (cytosol)

Retinol metabolism
1. Retinol Dehydrogenase, EC 1.1.1.1, 1.1.1.105
   Retinol + NAD ⇌ Retinal + NADH + H+  (cytosol)
   Genes: hya:HY04AAS1_1631

Phenylpropanoid biosynthesis
1. phenylacrylic acid decarboxylase, EC 4.1.1.-
   4-Coumarate + H+ → 4-Vinylphenol + CO2  (cytosol)
   Genes: hpya:HPAKL117_07085
2. rxn02415, EC 4.1.1.-
   Caffeate + H+ → 3,4-Dihydroxystyrene + CO2  (cytosol)
   Genes: hpya:HPAKL117_07085

Styrene degradation
1. Acrylamidase, EC 3.5.1.4
   Acrylamide + H2O → Acrylate + NH3  (cytosol)
   Genes: vei:Veis_0353 or heg:HPGAM_01645

Aminoacyl-tRNA biosynthesis
1. Glu-Trna(Gln):L-Glutamine Amido-Ligase(Adp-Forming), EC 6.3.5.7
   Glu-tRNA(Gln) + H2O + ATP + L-Glutamine ⇌ Gln-tRNA(Gln) + ADP + Phosphate + L-Glutamate + H+  (cytosol)
   Genes: hpya:HPAKL117_04665 or hpya:HPAKL117_03120 or hpya:HPAKL117_03980
2. Asp-tRNA(Asn):L-glutamine amido-ligase (ADP-forming), EC 6.3.5.6
   Asn-tRNA(Asn) + ADP + Phosphate + L-Glutamate + 2 H+ ⇌ Asp-tRNA(Asn) + H2O + ATP + L-Glutamine  (cytosol)
   Genes: hpya:HPAKL117_04665 or hpya:HPAKL117_03120 or hpya:HPAKL117_03980

Sphingolipid metabolism
1. Sulfatide sulfohydrolase, EC 3.1.6.1, 3.1.6.8
   Sulfatide + H2O ⇌ Cerebroside + Sulfate + H+  (cytosol)
   Genes: vir:X953_15095

Steroid hormone biosynthesis
1. Estrone 3-sulfate sulfohydrolase, EC 3.1.6.1, 3.1.6.2
   Estrone 3-sulfate + H2O → Estrone + Sulfate + H+  (cytosol)
   Genes: vir:X953_15095

base-degraded thiamine salvage
1. 4-amino-5-aminomethyl-2-methylpyrimidine aminohydrolase, EC 3.5.99.2
   NH3 + Toxopyrimidine → (4-amino-2-methylpyrimidin-5-yl)methanaminium + H2O + H+  (cytosol)
   Genes: hpya:HPAKL117_06115

trehalose degradation I (low osmolarity)
1. R06113, EC 3.2.1.122, 3.2.1.93
   H2O + Trehalose 6-phosphate ⇌ beta-D-Glucose + beta-D-Glucose 6-phosphate  (cytosol)
   Genes: elp:P12B_c3817

superpathway of (Kdo)2-lipid A biosynthesis
1. D-Arabinose-5-Phosphate Aldose-Ketose-Isomerase, EC 5.3.1.13
   D-Ribulose5-phosphate ⇌ D-Arabinose5-phosphate  (cytosol)
   Genes: hpya:HPAKL117_06830

Kdo transfer to lipid IVA III (Chlamydia)
1. Cmp-3-Deoxy-D-Manno-Oct-2-Ulosonate:(Kdo)2-Lipid Iva 3-Deoxy-D-Manno-Oct-2-Ulosonate Transferase [(2->8) Glycosidic Bond-Forming], EC 2.4.99.14
   CMP-KDO + kdo2-lipid iva ⇌ Kdo3-lipid IVA + CMP + H+  (cytosol)
   Genes: aace:A0U92_05830 or hhl:Halha_2401 or hpya:HPAKL117_04585

D-Alanine metabolism
1. ALAR, EC 5.1.1.1
   L-Alanine ⇌ D-Alanine  (cytosol)
   Genes: hpya:HPAKL117_04505
2. ALAALAr, EC 6.3.2.4
   2 D-Alanine + ATP → ADP + Phosphate + H+ + Ala-Ala  (cytosol)
   Genes: hpya:HPAKL117_03495

benzoyl-CoA degradation I (aerobic)
1. Benzoyl-Coa,Nadph:Oxygen Oxidoreductase (2,3-Hydroxylating), EC 1.14.12.21, 1.14.13.208
   Benzoyl-CoA + NADPH + O2 + H+ → 2,3-Dihydro-2,3-dihydroxybenzoyl-CoA + H2O + NADP  (cytosol)
   Genes: ppk:U875_06790

Carbon fixation in photosynthetic organisms
1. Transketolase, Putative, EC 2.2.1.1
   D-fructose-6-phosphate + Glyceraldehyde3-phosphate ⇌ D-Xylulose5-phosphate + D-Erythrose4-phosphate  (cytosol)
   Genes: hpya:HPAKL117_01755
2. Sedoheptulose 1,7-Bisphosphate D-Glyceraldehyde-3-Phosphate-Lyase, EC 4.1.2.-, 4.1.2.13
   Glycerone-phosphate + D-Erythrose4-phosphate ⇌ Sedoheptulose 1,7-bisphosphate  (cytosol)
   Genes: hpya:HPAKL117_00880

Biosynthesis of ansamycins
1. 1-deoxy-1-imino-D-erythrose 4-phosphate synthase, EC 2.2.1.1
   Aminofructose 6-phosphate + ribose-5-phosphate ⇌ Iminoerythrose 4-phosphate + Sedoheptulose7-phosphate  (cytosol)
   Genes: hpya:HPAKL117_01755

Fatty acid elongation
1. Acetyl-Coa C-Acyltransferase, Putative / 3-Ketoacyl-Coa Thiolase, Putative, EC 2.3.1.16, 2.3.1.9
   Butyryl-CoA + Acetyl-CoA ⇌ 3-Oxohexanoyl-CoA + CoA  (cytosol)
   Genes: hpya:HPAKL117_03260

superpathway of seleno-compound metabolism
1. O3-Acetyl-L-serine acetate-lyase (adding hydrogen sulfide), EC 2.5.1.47
   O-Acetyl-L-serine + Selenide ⇌ Selenocysteine + Acetate  (cytosol)
   Genes: hpya:HPAKL117_00520

Galactose metabolism
1. 4-epimerase, EC 5.1.3.2
   UDP-glucose ⇌ UDP-galactose  (cytosol)
   Genes: hpya:HPAKL117_05115

Inositol phosphate metabolism
1. D-Chiro-Inositol:Nad+ Oxidoreductase, EC 1.1.1.18, 1.1.1.369
   (+)-chiro-inositol + NAD ⇌ (2R,3R,4S,5S,6R)-2,3,4,5,6-pentahydroxycyclohexanone + NADH + H+  (cytosol)
   Genes: brz:CFK38_02575

beta-alanine biosynthesis II
1. Propionate--Coa Ligase, EC 6.2.1.1, 6.2.1.17
   ATP + CoA + Propionate → PPi + AMP + H+ + Propionyl-CoA  (cytosol)
   Genes: lok:Loa_02491

Cyanoamino acid metabolism
1. (5-Glutamyl)-peptide:amino-acid 5-glutamyltransferase, EC 2.3.2.2
   L-3-Cyanoalanine + L-Glutamate ⇌ gamma-Glutamyl-beta-cyanoalanine + H2O  (cytosol)
   Genes: hpya:HPAKL117_05245
2. Formamidase, EC 3.5.1.49
   Formamide + H2O → NH3 + Formate  (cytosol)
   Genes: hpya:HPAKL117_05870

S-methyl-5'-thioadenosine degradation III
1. S-Methyl-5'-Thioadenosine Amidohydrolase, EC 3.5.4.31
   H2O + H+ + 5-Methylthioadenosine ⇌ 5'-Deoxy-5'-methylthioinosine + NH3  (cytosol)
   Genes: mig:Metig_0166

Benzoate degradation
1. 4-oxalocrotonate tautomerase, EC 5.3.2.-, 5.3.2.6
   2-Hydroxymuconate ⇌ 4-Oxalocrotonate  (cytosol)
   Genes: hpy:HP0924

Xylene degradation
1. 2-Hydroxy-5-Methyl-Cis,Cis-Muconate 2-Oxo-5-Methyl-Cis-Muconate Isomerase, EC 5.3.2.-
   2-Hydroxy-5-methyl-cis,cis-muconate ⇌ 2-Oxo-5-methyl-cis-muconate  (cytosol)
   Genes: hpy:HP0924

Toluene degradation
1. 4-Hydroxybenzaldehyde:NADP+ oxidoreductase, EC 1.2.1.7
   p-Hydroxybenzaldehyde + H2O + NADP → NADPH + 2 H+ + 4-Hydroxybenzoate  (cytosol)

pyruvate fermentation to ethanol II
1. Pyruvate Carboxy-Lyase (Acetaldehyde-Forming), EC 4.1.1.1
   Pyruvate + H+ → Acetaldehyde + CO2  (cytosol)

L-lysine fermentation to acetate and butanoate
1. R125-RXN, EC 2.3.1.247
   (S)-5-Amino-3-oxohexanoate + Acetyl-CoA → Acetoacetate + 3-Aminobutanoyl-CoA  (cytosol)

heptadecane biosynthesis
1. Stearate-[Acyl-Carrier-Protein] Ligase, EC 6.2.1.20
   ATP + ocdca + ACP → Octadecanoyl-ACP + PPi + AMP + 2 H+  (cytosol)

long-chain fatty acid activation
1. Acyl-Coenzyme A Ligase, EC 6.2.1.3
   ATP + CoA + ocdca → strcoa + PPi + AMP + H+  (cytosol)

iron reduction and absorption
1. RXN-9458.ce
   2 Fe2+ [extracellular] → 2 Fe2+ [cytosol]

vanillin biosynthesis I
1. RXN-8871, EC 3.5.1.-
   H2O + 4-Coumarate → Acetate + p-Hydroxybenzaldehyde  (cytosol)

C4 photosynthetic carbon assimilation cycle, NAD-ME type
1. L-alanine transport via diffusion (extracellular to periplasm)
   L-Alanine [extracellular] → L-Alanine [cytosol]